One subsystem of 2015_07_15_model (marichards/methanococcus), a genome-scale metabolic model of an organism or community that the file does not name: 8 reactions.

- H2O + Succinylbenzoate ⇌ SHCHC in the cytosol. O-succinylbenzoate-CoA synthase (EC 4.2.1.-, 4.2.1.113), no gene assigned.
- H + CoA + ATP + Succinylbenzoate ⇌ PPi + AMP + Succinylbenzoyl-CoA in the cytosol. O-Succinylbenzoate:CoA ligase (AMP-forming) (EC 6.2.1.26), no gene assigned.
- H + Succinylbenzoyl-CoA → H2O + 1_4-Dihydroxy-2-naphthoyl-CoA in the cytosol. rxn05024 (EC 4.1.3.36), no gene assigned.
- H + Farnesylfarnesylgeraniol + 1-4-Dihydroxy-2-naphthoate → CO2 + PPi + 2-Demethylmenaquinol_8 in the cytosol. 1,4-dihydroxy-2-naphthoate octaprenyltransferase (EC 2.5.1.74), no gene assigned.
- Chorismate ⇌ Isochorismate in the cytosol. Chorismate hydroxymutase (EC 5.4.4.2, 5.4.99.6), no gene assigned.
- H + 2-Oxoglutarate + Isochorismate → CO2 + 2-Succinyl-5-enolpyruvyl-6-hydroxy-3-cyclohexene-1-carboxylate in the cytosol. 2-succinyl-5-enolpyruvyl-6-hydroxy-3-cyclohexene-1-carboxylate (EC 2.2.1.9), no gene assigned.
- 2-Succinyl-5-enolpyruvyl-6-hydroxy-3-cyclohexene-1-carboxylate → Pyruvate + SHCHC in the cytosol. 2-succinyl-6-hydroxy-2,4-cyclohexadiene-1-carboxylate synthase (EC 4.2.99.20), no gene assigned.
- CoA + 1-4-Dihydroxy-2-naphthoate → Succinylbenzoyl-CoA in the cytosol. O-Succinylbenzoyl-CoA 1,4-dihydroxy-2-naphthoate-lyase (EC 4.1.3.36), no gene assigned.

Subsystem: Menaquinone and Phylloquinone Biosynthesis